E. coli pyk5h (JBEI/jqmm): Oxidative Phosphorylation
Organism: Escherichia coli str. K-12 substr. MG1655
38 reactions and 77 genes.

1. ATP synthase (four protons for one ATP), EC 3.6.3.14
   ADP [cytosol] + Phosphate [cytosol] + 4 H [extracellular space] <=> ATP [cytosol] + 3 H [cytosol] + H2O [cytosol]
   Genes: (atpF and atpE and atpB) and (atpC and atpD and atpG and atpA and atpH) and atpI

2. Gamma-butyrobetainyl-CoA: carnitine CoA transferase, EC 2.8.3.21
   gamma butyrobetainyl CoA + L Carnitine <=> L Carnitinyl CoA + gamma butyrobetaine  (cytosol)
   Genes: caiB

3. Crotonobetainyl-CoA: carnitine CoA transferase, EC 2.8.3.21
   L Carnitine + crotonobetainyl CoA <=> L Carnitinyl CoA + crotonobetaine  (cytosol)
   Genes: caiB

4. Carnityl-CoA dehydratse, EC 4.2.1.149
   L Carnitinyl CoA <=> crotonobetainyl CoA + H2O  (cytosol)
   Genes: caiD

5. Cytochrome oxidase bd (ubiquinol-8: 2 protons)
   2 H [cytosol] + 0.5 O2 [cytosol] + Ubiquinol 8 [cytosol] => H2O [cytosol] + Ubiquinone 8 [cytosol] + 2 H [extracellular space]
   Genes: cydA and cydB

6. Cytochrome oxidase bo3 (ubiquinol-8: 2.5 protons)
   2.5 H [cytosol] + 0.5 O2 [cytosol] + Ubiquinol 8 [cytosol] => H2O [cytosol] + Ubiquinone 8 [cytosol] + 2.5 H [extracellular space]
   Genes: cyoD and cyoC and cyoB and cyoA

7. Formate dehydrogenase (quinone-8: 2 protons), EC 1.2.2.1
   Formate [cytosol] + 3 H [cytosol] + Ubiquinone 8 [cytosol] => CO2 [cytosol] + Ubiquinol 8 [cytosol] + 2 H [extracellular space]
   Genes: (fdnG and fdnH and fdnI) or (fdoI and fdoH and fdoG) or fdhF

8. Glycerol-3-phosphate dehydrogenase (ubiquinone-8)
   Glycerol 3 phosphate + Ubiquinone 8 => Dihydroxyacetone phosphate + Ubiquinol 8  (cytosol)
   Genes: (glpA and glpB and glpC) or glpD

9. Glucose dehydrogenase (ubiquinone-8 as acceptor)
   Ubiquinone 8 [cytosol] + D Glucose [extracellular space] + H2O [extracellular space] => Ubiquinol 8 [cytosol] + D Gluconate [extracellular space] + H [extracellular space]
   Genes: gcd

10. Hydrogenase (ubiquinone-8: 2 protons)
   2 H [cytosol] + H2 [cytosol] + Ubiquinone 8 [cytosol] => Ubiquinol 8 [cytosol] + 2 H [extracellular space]
   Genes: (hyaA and hyaB and hyaC) or (hybC and hybO) or (hycG and hycF and hycE and hycD and hycC and hycB)

11. D-lactate dehydrogenase
   D Lactate + Ubiquinone 8 => Pyruvate + Ubiquinol 8  (cytosol)
   Genes: dld

12. Pyruvate oxidase
   H2O + Pyruvate + Ubiquinone 8 => Acetate + CO2 + Ubiquinol 8  (cytosol)
   Genes: poxB

13. NADH dehydrogenase (ubiquinone-8 )
   H + Nicotinamide adenine dinucleotide reduced + Ubiquinone 8 => Nicotinamide adenine dinucleotide + Ubiquinol 8  (cytosol)
   Genes: ndh

14. NADH dehydrogenase (ubiquinone-8 & 3.5 protons), EC 1.6.5.3
   4.5 H [cytosol] + Nicotinamide adenine dinucleotide reduced [cytosol] + Ubiquinone 8 [cytosol] => Nicotinamide adenine dinucleotide [cytosol] + Ubiquinol 8 [cytosol] + 3.5 H [extracellular space]
   Genes: nuoN and nuoM and nuoL and nuoK and nuoJ and nuoI and nuoH and nuoG and nuoF and nuoE and nuoC and nuoB and nuoA

15. NAD transhydrogenase, EC 1.6.1.1, 1.6.1.2, 1.6.1.3
   Nicotinamide adenine dinucleotide + Nicotinamide adenine dinucleotide phosphate reduced => Nicotinamide adenine dinucleotide reduced + Nicotinamide adenine dinucleotide phosphate  (cytosol)
   Genes: (pntB and pntA) or sthA

16. Nitrate reductase (Ubiquinol-8)
   2 H [cytosol] + Nitrate [cytosol] + Ubiquinol 8 [cytosol] => H2O [cytosol] + Nitrite [cytosol] + Ubiquinone 8 [cytosol] + 2 H [extracellular space]
   Genes: narG and narH and narJ and narI

17. Nitrite Reductase (NADH), EC 1.7.1.15, 1.7.1.4
   5 H + 3 Nicotinamide adenine dinucleotide reduced + Nitrite => 2 H2O + 3 Nicotinamide adenine dinucleotide + Ammonium  (cytosol)
   Genes: nirB and nirD

18. Succinate dehyrdogenase
   Flavin adenine dinucleotide reduced + Ubiquinone 8 <=> Flavin adenine dinucleotide oxidized + Ubiquinol 8  (cytosol)
   Genes: sdhC and sdhD and sdhA and sdhB

19. NAD(P) transhydrogenase, EC 1.6.1.1
   Nicotinamide adenine dinucleotide reduced [cytosol] + Nicotinamide adenine dinucleotide phosphate [cytosol] + 2 H [extracellular space] => 2 H [cytosol] + Nicotinamide adenine dinucleotide [cytosol] + Nicotinamide adenine dinucleotide phosphate reduced [cytosol]
   Genes: pntB and pntA

20. Thioredoxin reductase (NADPH), EC 1.6.4.5, 1.8.1.9
   H + Nicotinamide adenine dinucleotide phosphate reduced + Oxidized thioredoxin => Nicotinamide adenine dinucleotide phosphate + Reduced thioredoxin  (cytosol)
   Genes: trxB

21. Dimethyl sulfoxide reductase (Menaquinol 8)
   Dimethyl sulfoxide + Menaquinol 8 => Dimethyl sulfide + H2O + Menaquinone 8  (cytosol)
   Genes: dmsA and dmsB and dmsC

22. Formate Dehydrogenase (menaquinone-8: 2 protons), EC 1.2.2.1
   Formate [cytosol] + 3 H [cytosol] + Menaquinone 8 [cytosol] => CO2 [cytosol] + Menaquinol 8 [cytosol] + 2 H [extracellular space]
   Genes: (fdoI and fdoH and fdoG) or (fdnG and fdnH and fdnI)

23. Dimethyl sulfoxide reductase (Menaquinol 8)
   Menaquinol 8 [cytosol] + Dimethyl sulfoxide [extracellular space] => Menaquinone 8 [cytosol] + Dimethyl sulfide [extracellular space] + H2O [extracellular space]
   Genes: torY and torZ

24. Glycerol-3-phosphate dehydrogenase (menaquinone-8)
   Glycerol 3 phosphate + Menaquinone 8 => Dihydroxyacetone phosphate + Menaquinol 8  (cytosol)
   Genes: glpA and glpB and glpC

25. Nitrate reductase (Menaquinol-8)
   2 H [cytosol] + Menaquinol 8 [cytosol] + Nitrate [cytosol] => H2O [cytosol] + Menaquinone 8 [cytosol] + Nitrite [cytosol] + 2 H [extracellular space]
   Genes: narG and narH and narJ and narI

26. Hydrogenase (menaquinone8: 2 protons)
   2 H [cytosol] + H2 [cytosol] + Menaquinone 8 [cytosol] => Menaquinol 8 [cytosol] + 2 H [extracellular space]
   Genes: (hybC and hybO) or (hyaA and hyaB and hyaC)

27. Trimethylamine N-oxide reductase (menaquinol 8)
   H + Menaquinol 8 + Trimethylamine N oxide => H2O + Menaquinone 8 + trimethylamine  (cytosol)
   Genes: dmsA and dmsB and dmsC

28. NADH dehydrogenase (menaquinone-8 & 0 protons)
   H + Menaquinone 8 + Nicotinamide adenine dinucleotide reduced => Menaquinol 8 + Nicotinamide adenine dinucleotide  (cytosol)
   Genes: ndh

29. Trimethylamine N-oxide reductase (menaquinol 8)
   Menaquinol 8 [cytosol] + H [extracellular space] + Trimethylamine N oxide [extracellular space] => Menaquinone 8 [cytosol] + H2O [extracellular space] + trimethylamine [extracellular space]
   Genes: (torA and torC) or (torY and torZ)

30. NADH dehydrogenase (menaquinone-8 & 2 protons), EC 1.6.5.3
   3 H [cytosol] + Menaquinone 8 [cytosol] + Nicotinamide adenine dinucleotide reduced [cytosol] => Menaquinol 8 [cytosol] + Nicotinamide adenine dinucleotide [cytosol] + 2 H [extracellular space]
   Genes: nuoN and nuoM and nuoL and nuoK and nuoJ and nuoI and nuoH and nuoG and nuoF and nuoE and nuoC and nuoB and nuoA

31. Dimethyl sulfoxide reductase (Demethylmenaquinol 8)
   2 Demethylmenaquinol 8 + Dimethyl sulfoxide => 2 Demethylmenaquinone 8 + Dimethyl sulfide + H2O  (cytosol)
   Genes: dmsA and dmsB and dmsC

32. Glycerol-3-phosphate dehydrogenase (demethylmenaquinone-8), EC 1.1.99.5
   2 Demethylmenaquinone 8 + Glycerol 3 phosphate => 2 Demethylmenaquinol 8 + Dihydroxyacetone phosphate  (cytosol)
   Genes: glpA and glpB and glpC

33. Dimethyl sulfoxide reductase (Demethylmenaquinol 8)
   2 Demethylmenaquinol 8 [cytosol] + Dimethyl sulfoxide [extracellular space] => 2 Demethylmenaquinone 8 [cytosol] + Dimethyl sulfide [extracellular space] + H2O [extracellular space]
   Genes: torY and torZ

34. Hydrogenase (Demethylmenaquinone-8: 2 protons), EC 1.18.99.1
   2 Demethylmenaquinone 8 [cytosol] + 2 H [cytosol] + H2 [cytosol] => 2 Demethylmenaquinol 8 [cytosol] + 2 H [extracellular space]
   Genes: (hyaA and hyaB and hyaC) or (hybC and hybO)

35. Trimethylamine N-oxide reductase (demethylmenaquinol 8)
   2 Demethylmenaquinol 8 + H + Trimethylamine N oxide => 2 Demethylmenaquinone 8 + H2O + trimethylamine  (cytosol)
   Genes: dmsA and dmsB and dmsC

36. NADH dehydrogenase (demethylmenaquinone-8 & 2.8 protons), EC 1.6.5.3
   2 Demethylmenaquinone 8 [cytosol] + 3.8 H [cytosol] + Nicotinamide adenine dinucleotide reduced [cytosol] => 2 Demethylmenaquinol 8 [cytosol] + Nicotinamide adenine dinucleotide [cytosol] + 2.8 H [extracellular space]
   Genes: nuoN and nuoM and nuoL and nuoK and nuoJ and nuoI and nuoH and nuoG and nuoF and nuoE and nuoC and nuoB and nuoA

37. Trimethylamine N-oxide reductase (demethylmenaquinol 8)
   2 Demethylmenaquinol 8 [cytosol] + H [extracellular space] + Trimethylamine N oxide [extracellular space] => 2 Demethylmenaquinone 8 [cytosol] + H2O [extracellular space] + trimethylamine [extracellular space]
   Genes: (torA and torC) or (torY and torZ)

38. NADH dehydrogenase (demethylmenaquinone-8 & 0 protons)
   2 Demethylmenaquinone 8 + H + Nicotinamide adenine dinucleotide reduced => 2 Demethylmenaquinol 8 + Nicotinamide adenine dinucleotide  (cytosol)
   Genes: ndh